Peptide metabolism in Enterococcus faecalis CH136
Subsystem of AGORA2 Enterococcus faecalis CH136, a genome-scale metabolic model of Enterococcus faecalis CH136, version 2.01. It holds 18 reactions and 2 genes.

1. Hydrolysis of L-alanyl-L-aspartate, EC 3.4.11.23
   L-alanyl-L-aspartate + H2O <=> L-alanine + L-aspartate  (cytosol)
   Genes: UME_RS14315 or UME_RS09060
   MetaNetX MNXR63966

2. Hydrolysis of L-alanyl-L-glutamine, EC 3.4.11.23
   L-alanyl-L-glutamine + H2O <=> L-alanine + L-glutamine  (cytosol)
   Genes: UME_RS14315 or UME_RS09060
   MetaNetX MNXR63967

3. Hydrolysis of L-alanyl-L-glutamate, EC 3.4.11.23
   L-alanyl-L-glutamate + H2O <=> L-alanine + L-glutamate  (cytosol)
   Genes: UME_RS14315 or UME_RS09060
   MetaNetX MNXR46338

4. Hydrolysis of L-alanylglycine, EC 3.4.11.23
   L-alanylglycine + H2O <=> L-alanine + Glycine  (cytosol)
   Genes: UME_RS14315 or UME_RS09060
   MetaNetX MNXR63968

5. Hydrolysis of L-alanyl-L-histidine, EC 3.4.11.23
   L-alanyl-L-histidine + H2O <=> L-alanine + L-histidine  (cytosol)
   Genes: UME_RS14315 or UME_RS09060
   MetaNetX MNXR63969

6. Hydrolysis of L-alanyl-L-leucine, EC 3.4.11.23
   L-alanyl-L-leucine + H2O <=> L-alanine + L-leucine  (cytosol)
   Genes: UME_RS14315 or UME_RS09060
   MetaNetX MNXR14387

7. Hydrolysis of L-alanyl-L-threonine, EC 3.4.11.23
   L-alanyl-L-threonine + H2O <=> L-alanine + L-threonine  (cytosol)
   Genes: UME_RS14315 or UME_RS09060
   MetaNetX MNXR80879

8. Hydrolysis of L-methionyl-L-alanine, EC 3.4.11.23
   H2O + L-methionyl-L-alanine <=> L-alanine + L-methionine  (cytosol)
   Genes: UME_RS14315 or UME_RS09060
   MetaNetX MNXR80876

9. Hydrolysis of Glycyl-L-methionine, EC 3.4.11.23
   Glycyl-L-methionine + H2O <=> Glycine + L-methionine  (cytosol)
   Genes: UME_RS14315 or UME_RS09060
   MetaNetX MNXR63965

10. Hydrolysis of Glycyl-L-asparagine, EC 3.4.11.23
   Glycyl-L-asparagine + H2O <=> L-asparagine + Glycine  (cytosol)
   Genes: UME_RS14315 or UME_RS09060
   MetaNetX MNXR63971

11. Hydrolysis of Glycyl-L-aspartate, EC 3.4.11.23
   Glycyl-L-aspartate + H2O <=> L-aspartate + Glycine  (cytosol)
   Genes: UME_RS14315 or UME_RS09060
   MetaNetX MNXR63975

12. Hydrolysis of Glycyl-L-glutamine, EC 3.4.11.23
   Glycyl-L-glutamine + H2O <=> L-glutamine + Glycine  (cytosol)
   Genes: UME_RS14315 or UME_RS09060
   MetaNetX MNXR63972

13. Hydrolysis of Glycyl-L-glutamate, EC 3.4.11.23
   Glycyl-L-glutamate + H2O <=> L-glutamate + Glycine  (cytosol)
   Genes: UME_RS14315 or UME_RS09060
   MetaNetX MNXR63973

14. Hydrolysis of Glycylleucine, EC 3.4.11.2
   Glycylleucine + H2O <=> Glycine + L-leucine  (cytosol)
   Genes: UME_RS14315 or UME_RS09060
   MetaNetX MNXR100349

15. Hydrolysis of Glycylphenylalanine, EC 3.4.11.2
   Glycylphenylalanine + H2O <=> Glycine + L-phenylalanine  (cytosol)
   Genes: UME_RS14315 or UME_RS09060
   MetaNetX MNXR100357

16. Hydrolysis of Prolylglycine, EC 3.4.13.18
   Glycylproline + H2O <=> Glycine + L-proline  (cytosol)
   Genes: UME_RS14315 or UME_RS09060
   MetaNetX MNXR100360

17. Hydrolysis of Glycyl-L-tyrosine, EC 3.4.11.23
   Glycyl-L-tyrosine + H2O <=> Glycine + L-tyrosine  (cytosol)
   Genes: UME_RS14315 or UME_RS09060
   MetaNetX MNXR29607

18. Gly-Cys aminopeptidase
   Gly-Cys + H2O => L-cysteine + Glycine  (cytosol)
   Genes: UME_RS14315 or UME_RS09060
   MetaNetX MNXR29604